Path2Models BMID000000141106: Arginine and proline metabolism
Organism: Shewanella woodyi (strain ATCC 51908 / MS32)
66 reactions and 103 genes.
The model assigns no subsystems; reactions are grouped by the KEGG pathway of their KEGG reaction, so a group may be only a fragment of its pathway. Arrows are two-way because the pipeline did not curate directions.

1. L-Glutamate:ammonia ligase (ADP-forming) (MNXR32767_i), EC 6.3.1.2
   H(+) + L-glutamine zwitterion + ADP + phosphate <-> NH4(+) + ATP + L-glutamate  (intracellular)
   Genes: Swoo_1130 or Swoo_2101 or Swoo_4643 or Swoo_1322 or MetaCyc_GI2C_2147_MONOMER or MetaCyc_GI2C_4793_MONOMER
   KEGG R00253

2. L-glutamate:NAD+ oxidoreductase (deaminating) (MNXR32818_i), EC 1.4.1.2, 1.4.1.3, 1.4.1.4
   H2O + NAD(+) + L-glutamate <-> H(+) + NADH(2-) + NH4(+) + 2-oxoglutarate  (intracellular)
   Genes: Swoo_2140 or Swoo_1220 or Swoo_1221 or Swoo_2308 or MetaCyc_GI2C_2186_MONOMER
   KEGG R00243

3. N2-Acetyl-L-ornithine:2-oxoglutarate aminotransferase (MNXR30610_i), EC 2.6.1.11
   2-oxoglutarate + N(2)-acetyl-L-ornithine zwitterion <-> 2-acetamido-5-oxopentanoate + L-glutamate  (intracellular)
   Genes: Swoo_0655 or MetaCyc_GI2C_672_MONOMER
   KEGG R02283

4. N-acetyl-L-glutamate-5-semialdehyde:NADP+ 5-oxidoreductase (phosphrylating) (MNXR571_i), EC 1.2.1.38
   H(+) + N-acetyl-L-gamma-glutamyl phosphate(3-) + NADPH <-> 2-acetamido-5-oxopentanoate + NADP(+) + phosphate  (intracellular)
   Genes: Swoo_0329 or MetaCyc_GI2C_341_MONOMER
   KEGG R03443

5. (S)-1-pyrroline-5-carboxylate:NADP+ oxidoreductase (MNXR32829_i), EC 1.5.1.12
   2 H2O + (S)-1-pyrroline-5-carboxylate + NADP(+) <-> H(+) + NADPH + L-glutamate  (intracellular)
   Genes: Swoo_0714 or MetaCyc_GI2C_731_MONOMER
   KEGG R00708

6. L-Glutamine amidohydrolase (MNXR32746_i), EC 1.4.1.13, 1.4.7.1, 3.5.1.2, 3.5.1.38, 4.3.3.6, 6.3.5.4, 6.3.5.5
   H2O + L-glutamine zwitterion <-> NH4(+) + L-glutamate  (intracellular)
   Genes: Swoo_1322 or Swoo_1130 or Swoo_2101 or Swoo_4643 or MetaCyc_GI2C_1238_MONOMER or MetaCyc_GI2C_1887_MONOMER or MetaCyc_GI2C_2840_MONOMER or MetaCyc_GI2C_3105_MONOMER or MetaCyc_GI2C_3328_MONOMER or MetaCyc_GI2C_3694_MONOMER or MetaCyc_GI2C_3695_MONOMER or MetaCyc_GI2C_4257_MONOMER or MetaCyc_GI2C_1239_MONOMER or MetaCyc_GI2C_1345_MONOMER
   KEGG R00256

7. (S)-1-pyrroline-5-carboxylate:NAD+ oxidoreductase (MNXR32068_i), EC 1.5.1.-, 1.5.1.12
   2 H2O + (S)-1-pyrroline-5-carboxylate + NAD(+) <-> H(+) + NADH(2-) + L-glutamate  (intracellular)
   Genes: Swoo_0714
   KEGG R00707

8. acetyl-CoA:L-glutamate N-acetyltransferase (MNXR30582_i), EC 2.1.4.1, 2.3.1.1
   H(+) + CoA + N-acetyl-L-glutamate(2-) <-> acetyl-CoA(4-) + L-glutamate  (intracellular)
   Genes: Swoo_4558 or MetaCyc_GI2C_4708_MONOMER
   KEGG R00259

9. acetyl-CoA:putrescine N-acetyltransferase (MNXR4515_i), EC 2.3.1.57
   H(+) + N-acetylputrescinium + CoA <-> putrescine + acetyl-CoA(4-)  (intracellular)
   Genes: Swoo_3441
   KEGG R01154

10. S-adenosylmethioninamine:putrescine 3-aminopropyltransferase (MNXR4892_i), EC 2.5.1.16
   H(+) + spermidine(3+) + 5'-S-methyl-5'-thioadenosine <-> putrescine + S-adenosylmethioninaminium  (intracellular)
   Genes: Swoo_0724 or MetaCyc_GI2C_741_MONOMER
   KEGG R01920

11. S-adenosyl-L-methionine carboxy-lyase [(5-deoxy-5-adenosyl)(3-aminopropyl)methylsulfonium-forming] (MNXR484_i), EC 4.1.1.50
   H(+) + S-adenosyl-L-methionine <-> CO(2) + S-adenosylmethioninaminium  (intracellular)
   Genes: Swoo_2058 or MetaCyc_GI2C_2104_MONOMER
   KEGG R00178

12. S-adenosylmethioninamine:spermidine 3-aminopropyltransferase (MNXR4895_i), EC 2.5.1.16, 2.5.1.22
   H(+) + 5'-S-methyl-5'-thioadenosine + spermine(4+) <-> spermidine(3+) + S-adenosylmethioninaminium  (intracellular)
   Genes: Swoo_0724 or MetaCyc_GI2C_944_MONOMER
   KEGG R02869

13. L-arginine carboxy-lyase (agmatine-forming) (MNXR778_i), EC 4.1.1.19
   H(+) + L-argininium(1+) <-> CO(2) + agmatinium(2+)  (intracellular)
   Genes: Swoo_2057 or MetaCyc_GI2C_2103_MONOMER
   KEGG R00566

14. Agmatine amidinohydrolase (MNXR558_i), EC 3.5.3.11
   H2O + agmatinium(2+) <-> urea + putrescine  (intracellular)
   Genes: Swoo_2059 or MetaCyc_GI2C_545_MONOMER or MetaCyc_GI2C_2105_MONOMER
   KEGG R01157

15. N-Carbamoylputrescine amidohydrolase (MNXR6619_i), EC 3.5.1.53
   2 H(+) + N-carbamoylputrescinium(1+) + H2O <-> putrescine + CO(2) + NH4(+)  (intracellular)
   Genes: Swoo_2009
   KEGG R01152

16. N2-succinyl-L-arginine iminohydrolase (decarboxylating) (MNXR4763_i), EC 2.6.1.69, 3.5.3.23
   2 H(+) + N(2)-(3-carboxylatopropionyl)-L-arginine(1-) + 2 H2O <-> N(2)-succinyl-L-ornithinate(1-) + CO(2) + 2 NH4(+)  (intracellular)
   Genes: Swoo_1802 or MetaCyc_GI2C_1848_MONOMER
   KEGG R04189

17. Carbon-dioxide:ammonia ligase (ADP-forming,carbamate-phosphorylating) (MNXR6370_i), EC 6.3.4.16
   3 H(+) + carbamoyl phosphate(2-) + 2 ADP + phosphate <-> CO(2) + NH4(+) + H2O + 2 ATP  (intracellular)
   Genes: MetaCyc_GI2C_3694_MONOMER or MetaCyc_GI2C_3695_MONOMER
   KEGG R00149

18. L-Arginine:oxygen 2-oxidoreductase (decarboxylating) (MNXR5599_i), EC 1.13.12.1
   dioxygen + L-argininium(1+) <-> CO(2) + H2O + 4-guanidiniumylbutanamide(1+)  (intracellular)
   Genes: MetaCyc_GI2C_2103_MONOMER
   KEGG R00559

19. 4-Guanidinobutanamide amidohydrolase (MNXR55041_i), EC 3.5.1.4
   H2O + 4-guanidiniumylbutanamide(1+) <-> 4-guanidinobutanoic acid zwitterion + NH4(+)  (intracellular)
   Genes: Swoo_4038 or MetaCyc_GI2C_235_MONOMER or MetaCyc_GI2C_4172_MONOMER
   KEGG R03180

20. R07415 (MNXR2613_i), EC 1.4.3.-
   gamma-L-glutamylputrescinium(1+) + H2O + dioxygen <-> gamma-glutamyl-gamma-aminobutyraldehyde + NH4(+) + hydrogen peroxide  (intracellular)
   Genes: Swoo_1135 or MetaCyc_GI2C_1152_MONOMER
   KEGG R07415

21. R07417 (MNXR17281_i), EC 1.2.1.-
   H(+) + H(+) + NADH(2-) + 4-(L-gamma-glutamylamino)butanoate <-> gamma-glutamyl-gamma-aminobutyraldehyde + H2O + NAD(+)  (intracellular)
   Genes: Swoo_1115
   KEGG R07417

22. R07418 (MNXR2598_i), EC 1.2.1.-
   2 H(+) + 4-(L-gamma-glutamylamino)butanoate + NADPH <-> gamma-glutamyl-gamma-aminobutyraldehyde + H2O + NADP(+)  (intracellular)
   Genes: Swoo_1115 or MetaCyc_GI2C_1132_MONOMER
   KEGG R07418

23. L-Proline:NADP+ 5-oxidoreductase (MNXR55820_i), EC 1.5.1.2
   2 H(+) + (S)-1-pyrroline-5-carboxylate + NADPH <-> L-proline + NADP(+)  (intracellular)
   Genes: Swoo_1331 or Swoo_0714 or MetaCyc_GI2C_1354_MONOMER
   KEGG R01251

24. trans-4-Hydroxy-L-proline:NADP+ 5-oxidoreductase (MNXR3012_i), EC 1.5.1.12, 1.5.1.2
   H(+) + H(+) + NADPH + 1-pyrroline-3-hydroxy-5-carboxylate <-> NADP(+) + trans-4-hydroxy-L-proline zwitterion  (intracellular)
   Genes: Swoo_1331
   KEGG R03293

25. trans-4-Hydroxy-L-proline:NAD+ 5-oxidoreductase (MNXR3011_i), EC 1.5.1.12, 1.5.1.2
   H(+) + H(+) + NADH(2-) + 1-pyrroline-3-hydroxy-5-carboxylate <-> NAD(+) + trans-4-hydroxy-L-proline zwitterion  (intracellular)
   Genes: Swoo_1331
   KEGG R03291

26. trans-4-Hydroxy-L-proline:(acceptor) oxidoreductase (MNXR59472_i), EC 1.5.-.-, 1.5.1.12, 1.5.99.8
   H(+) + FADH2 + 1-pyrroline-3-hydroxy-5-carboxylate <-> trans-4-hydroxy-L-proline zwitterion + FAD  (intracellular)
   Genes: Swoo_1331
   KEGG R03295

27. trans-4-Hydroxy-L-proline 2-epimerase (MNXR5442_i), EC 5.1.1.8
   cis-4-hydroxy-D-proline zwitterion <-> trans-4-hydroxy-L-proline zwitterion  (intracellular)
   Genes: MetaCyc_GI2C_2921_MONOMER
   KEGG R03296

28. L-Proline:NAD+ 5-oxidoreductase (MNXR4062_i), EC 1.5.1.2, 1.5.99.8
   H(+) + H(+) + NADH(2-) + (S)-1-pyrroline-5-carboxylate <-> L-proline + NAD(+)  (intracellular)
   Genes: Swoo_1331 or Swoo_0714
   KEGG R01248

29. L-1-Pyrroline-3-hydroxy-5-carboxylate:NAD+ oxidoreductase (MNXR26532_i), EC 1.5.1.-, 1.5.1.12
   2 H2O + NAD(+) + 1-pyrroline-3-hydroxy-5-carboxylate <-> H(+) + NADH(2-) + 4-hydroxy-L-glutamate(1-)  (intracellular)
   Genes: Swoo_0714 or MetaCyc_GI2C_731_MONOMER
   KEGG R04444

30. L-1-Pyrroline-3-hydroxy-5-carboxylate:NADP+ oxidoreductase (MNXR26535_i), EC 1.5.1.12
   2 H2O + NADP(+) + 1-pyrroline-3-hydroxy-5-carboxylate <-> H(+) + 4-hydroxy-L-glutamate(1-) + NADPH  (intracellular)
   Genes: Swoo_0714
   KEGG R04445

31. L-erythro-4-Hydroxyglutamate:NAD+ oxidoreductase (MNXR54919_i), EC 1.5.1.12, 1.5.99.8
   H2O + L-4-hydroxyglutamate semialdehyde + NAD(+) <-> 2 H(+) + NADH(2-) + 4-hydroxy-L-glutamate(1-)  (intracellular)
   Genes: Swoo_0714
   KEGG R05051

32. L-erythro-4-hydroxyglutamate:2-oxoglutarate aminotransferase (MNXR59766_i), EC 2.6.1.1, 2.6.1.23
   2-oxoglutarate + 4-hydroxy-L-glutamate(1-) <-> L-glutamate + D-4-hydroxy-2-oxoglutarate  (intracellular)
   Genes: Swoo_2308
   KEGG R05052

33. D-4-Hydroxy-2-oxoglutarate glyoxylate-lyase (MNXR56317_i), EC 4.1.1.3, 4.1.2.14, 4.1.3.16
   pyruvate + glyoxylate <-> D-4-hydroxy-2-oxoglutarate  (intracellular)
   Genes: Swoo_1739 or Swoo_1741 or Swoo_3335 or Swoo_3336 or Swoo_3337 or Swoo_2536
   KEGG R00471

34. D-Aspartate:2-oxoglutarate aminotransferase (MNXR59767_i), EC 2.6.1.21
   4-hydroxy-L-glutamate(1-) + oxaloacetate <-> D-4-hydroxy-2-oxoglutarate + D-aspartate(1-)  (intracellular)
   Genes: Swoo_2308
   KEGG R05053

35. N-succinyl-L-glutamate amidohydrolase (MNXR32394_i), EC 3.5.1.96
   succinate(2-) + L-glutamate <-> N-(3-carboxylatopropanoyl)-L-glutamate(3-) + H2O  (intracellular)
   Genes: Swoo_2277 or MetaCyc_GI2C_708_MONOMER or MetaCyc_GI2C_2330_MONOMER or MetaCyc_GI2C_3897_MONOMER
   KEGG R00411

36. N-succinyl-L-glutamate 5-semialdehyde:NAD+ oxidoreductase (MNXR4831_i), EC 1.2.1.71
   2 H(+) + NADH(2-) + N-(3-carboxylatopropanoyl)-L-glutamate(3-) <-> N-succinyl-L-glutamic 5-semialdehyde(2-) + H2O + NAD(+)  (intracellular)
   Genes: Swoo_0657 or MetaCyc_GI2C_232_MONOMER or MetaCyc_GI2C_674_MONOMER or MetaCyc_GI2C_830_MONOMER or MetaCyc_GI2C_1132_MONOMER or MetaCyc_GI2C_2148_MONOMER or MetaCyc_GI2C_2307_MONOMER or MetaCyc_GI2C_2922_MONOMER or MetaCyc_GI2C_4198_MONOMER
   KEGG R05049

37. L-Glutamate 5-semialdehyde:NAD+ oxidoreductase (MNXR32297_i), EC 1.5.1.12
   H2O + L-glutamic 5-semialdehyde zwitterion + NAD(+) <-> 2 H(+) + NADH(2-) + L-glutamate  (intracellular)
   Genes: Swoo_0714
   KEGG R00245

38. ATP:L-glutamate 5-phosphotransferase (MNXR32778_i), EC 2.7.2.11
   ATP + L-glutamate <-> L-gamma-glutamyl phosphate(2-) + ADP  (intracellular)
   Genes: Swoo_3599 or MetaCyc_GI2C_3716_MONOMER
   KEGG R00239

39. L-glutamate-5-semialdehyde:NADP+ 5-oxidoreductase (phosphorylating) (MNXR2454_i), EC 1.2.1.41
   H(+) + L-gamma-glutamyl phosphate(2-) + NADPH <-> L-glutamic 5-semialdehyde zwitterion + NADP(+) + phosphate  (intracellular)
   Genes: Swoo_3598 or MetaCyc_GI2C_3715_MONOMER
   KEGG R03313

40. R03314 (MNXR2453_i)
   H(+) + H2O + (S)-1-pyrroline-5-carboxylate <-> L-glutamic 5-semialdehyde zwitterion  (intracellular)
   KEGG R03314

41. 4-Aminobutyraldehyde:NAD+ oxidoreductase (MNXR14923_i), EC 1.2.1.3
   H2O + 4-ammoniobutanal + NADP(+) <-> 2 H(+) + 4-aminobutanoate + NADPH  (intracellular)
   Genes: Swoo_0813 or Swoo_2254
   KEGG R01986

42. 4-aminobutanal:NAD+ 1-oxidoreductase (MNXR337_i), EC 1.2.1.-, 1.2.1.19, 1.2.1.3
   H2O + 4-ammoniobutanal + NAD(+) <-> 2 H(+) + NADH(2-) + 4-aminobutanoate  (intracellular)
   Genes: Swoo_0813 or Swoo_2254
   KEGG R02549

43. 4-(Glutamylamino)butanoate amidohydrolase (MNXR31549_i), EC 3.5.1.94
   4-(L-gamma-glutamylamino)butanoate + H2O <-> 4-aminobutanoate + L-glutamate  (intracellular)
   Genes: MetaCyc_GI2C_1146_MONOMER
   KEGG R07419

44. N2-Acetyl-L-ornithine:L-glutamate N-acetyltransferase (MNXR33559_i), EC 2.3.1.35
   L-ornithinium(1+) + N-acetyl-L-glutamate(2-) <-> N(2)-acetyl-L-ornithine zwitterion + L-glutamate  (intracellular)
   Genes: Swoo_0328 or MetaCyc_GI2C_4708_MONOMER
   KEGG R02282

45. N2-Acetyl-L-ornithine amidohydrolase (MNXR437_i), EC 3.5.1.14, 3.5.1.16
   H2O + N(2)-acetyl-L-ornithine zwitterion <-> L-ornithinium(1+) + acetate  (intracellular)
   Genes: Swoo_0328 or MetaCyc_GI2C_340_MONOMER
   KEGG R00669

46. Carbamoyl-phosphate:L-ornithine carbamoyltransferase (MNXR3940_i), EC 2.1.3.3
   H(+) + L-citrulline zwitterion + phosphate <-> L-ornithinium(1+) + carbamoyl phosphate(2-)  (intracellular)
   Genes: Swoo_0331 or MetaCyc_GI2C_343_MONOMER or MetaCyc_GI2C_1151_MONOMER
   KEGG R01398

47. L-ornithine ammonia-lyase (cyclizing; L-proline-forming) (MNXR3985_i), EC 4.3.1.12
   L-ornithinium(1+) <-> L-proline + NH4(+)  (intracellular)
   Genes: Swoo_3726 or MetaCyc_GI2C_3858_MONOMER
   KEGG R00671

48. Creatinine iminohydrolase (MNXR5481_i), EC 3.5.4.1, 3.5.4.21
   H(+) + creatinine + H2O <-> NH4(+) + N-methylhydantoin  (intracellular)
   Genes: Swoo_1853
   KEGG R02922

49. N-Methylimidazolidine-2,4-dione amidohydrolase (ATP-hydrolysing) (MNXR6117_i), EC 3.5.2.14
   2 H(+) + N-carbamoylsarcosinate + ADP + phosphate <-> N-methylhydantoin + 2 H2O + ATP  (intracellular)
   Genes: Swoo_4027 or Swoo_4028
   KEGG R03187

50. L-Glutamate:NADP+ oxidoreductase (deaminating) (MNXR33333_i), EC 1.4.1.13, 1.4.1.2, 1.4.1.3, 1.4.1.4
   H2O + NADP(+) + L-glutamate <-> H(+) + NH4(+) + 2-oxoglutarate + NADPH  (intracellular)
   Genes: Swoo_1220 or Swoo_1221 or Swoo_2140 or Swoo_2308 or MetaCyc_GI2C_1238_MONOMER
   KEGG R00248

51. N2-succinyl-L-ornithine:2-oxoglutarate 5-aminotransferase (MNXR32423_i), EC 2.6.1.81
   N(2)-succinyl-L-ornithinate(1-) + 2-oxoglutarate <-> N-succinyl-L-glutamic 5-semialdehyde(2-) + L-glutamate  (intracellular)
   Genes: MetaCyc_GI2C_672_MONOMER
   KEGG R04217

52. glutamate putrescine ligase (MNXR33952_i), EC 6.3.1.11
   H(+) + gamma-L-glutamylputrescinium(1+) + ADP + phosphate <-> putrescine + ATP + L-glutamate  (intracellular)
   Genes: MetaCyc_GI2C_1147_MONOMER
   KEGG R07414

53. N-Acetylputrescine acetylhydrolase (MNXR6538_i), EC 3.5.1.62
   putrescine + acetate <-> N-acetylputrescinium + H2O  (intracellular)
   Genes: Swoo_3441
   KEGG R01156

54. ATP:carbamate phosphotransferase (MNXR1064_i), EC 2.7.2.2
   2 H(+) + carbamoyl phosphate(2-) + ADP <-> CO(2) + NH4(+) + ATP  (intracellular)
   KEGG R00150

55. urea-1-carboxylate amidohydrolase (MNXR681_i), EC 3.5.1.54
   3 H(+) + urea-1-carboxylate + H2O <-> 2 CO(2) + 2 NH4(+)  (intracellular)
   Genes: MetaCyc_GI2C_10_MONOMER or MetaCyc_GI2C_1783_MONOMER
   KEGG R00005

56. 1-Pyrroline-4-hydroxy-2-carboxylate aminohydrolase (decyclizing) (MNXR5984_i), EC 3.5.4.22
   H(+) + 4-hydroxy-1-pyrroline-2-carboxylate + H2O <-> NH4(+) + 2,5-dioxopentanoate  (intracellular)
   Genes: MetaCyc_GI2C_2920_MONOMER
   KEGG R02280

57. L-proline:(acceptor) oxidoreductase (MNXR56693_i), EC 1.5.99.8
   H(+) + AH2 + (S)-1-pyrroline-5-carboxylate <-> L-proline + an oxidized electron acceptor  (intracellular)
   Genes: Swoo_0714 or Swoo_1331 or MetaCyc_GI2C_731_MONOMER
   KEGG R01253

58. R00135 (MNXR59113_i), EC 3.4.11.5
   H2O + a peptide <-> L-proline + a peptide  (intracellular)
   Genes: Swoo_2262 or Swoo_4617
   KEGG R00135

59. proline racemase (MNXR5681_i), EC 5.1.1.4
   D-proline zwitterion <-> L-proline  (intracellular)
   Genes: Swoo_2821 or MetaCyc_GI2C_2919_MONOMER
   KEGG R01255

60. L-Arginine amidinohydrolase (MNXR780_i), EC 3.5.3.1
   H2O + L-argininium(1+) <-> L-ornithinium(1+) + urea  (intracellular)
   Genes: MetaCyc_GI2C_545_MONOMER
   KEGG R00551

61. N-acetyl-L-citrulline amidohydrolase (MNXR8886_i), EC 3.5.1.16, 3.5.1.-
   H2O + N-acetyl-L-citrullinate <-> L-citrulline zwitterion + acetate  (intracellular)
   Genes: Swoo_0328 or MetaCyc_GI2C_340_MONOMER
   KEGG R09107

62. L-Citrulline:L-aspartate ligase (AMP-forming) (MNXR783_i), EC 6.3.4.5
   H(+) + diphosphate(3-) + AMP + (N(omega)-L-arginino)succinate(1-) <-> L-citrulline zwitterion + ATP + L-aspartate(1-)  (intracellular)
   Genes: Swoo_0332 or MetaCyc_GI2C_344_MONOMER
   KEGG R01954

63. N4-Acetylaminobutanal:NAD+ oxidoreductase (MNXR3689_i), EC 1.2.1.3
   2 H(+) + NADH(2-) + 4-acetamidobutanoate <-> 4-acetamidobutanal + H2O + NAD(+)  (intracellular)
   Genes: Swoo_0813 or Swoo_2254 or MetaCyc_GI2C_232_MONOMER or MetaCyc_GI2C_830_MONOMER or MetaCyc_GI2C_1132_MONOMER or MetaCyc_GI2C_2148_MONOMER or MetaCyc_GI2C_2307_MONOMER or MetaCyc_GI2C_2922_MONOMER or MetaCyc_GI2C_4198_MONOMER
   KEGG R05050

64. ATP:N-acetyl-L-glutamate 5-phosphotransferase (MNXR382_i), EC 2.7.2.8
   ATP + N-acetyl-L-glutamate(2-) <-> N-acetyl-L-gamma-glutamyl phosphate(3-) + ADP  (intracellular)
   Genes: Swoo_0330 or MetaCyc_GI2C_342_MONOMER
   KEGG R02649

65. succinyl-CoA:L-arginine N2-succinyltransferase (MNXR879_i), EC 2.3.1.109
   H(+) + CoA + N(2)-(3-carboxylatopropionyl)-L-arginine(1-) <-> L-argininium(1+) + succinyl-CoA(5-)  (intracellular)
   Genes: Swoo_0656
   KEGG R00832

66. 2-(Nomega-L-arginino)succinate arginine-lyase (fumarate-forming) (MNXR782_i), EC 4.3.2.1
   L-argininium(1+) + fumarate(2-) <-> (N(omega)-L-arginino)succinate(1-)  (intracellular)
   Genes: Swoo_0333 or MetaCyc_GI2C_345_MONOMER
   KEGG R01086

Genes: Swoo_0332, MetaCyc_GI2C_344_MONOMER, Swoo_0333, MetaCyc_GI2C_345_MONOMER, Swoo_2140, Swoo_1220, Swoo_1221, Swoo_2308, MetaCyc_GI2C_2186_MONOMER, Swoo_1130, Swoo_2101, Swoo_4643, Swoo_1322, MetaCyc_GI2C_2147_MONOMER, MetaCyc_GI2C_4793_MONOMER, MetaCyc_GI2C_1238_MONOMER, MetaCyc_GI2C_1887_MONOMER, MetaCyc_GI2C_2840_MONOMER, MetaCyc_GI2C_3105_MONOMER, MetaCyc_GI2C_3328_MONOMER, MetaCyc_GI2C_3694_MONOMER, MetaCyc_GI2C_3695_MONOMER, MetaCyc_GI2C_4257_MONOMER, MetaCyc_GI2C_1239_MONOMER, MetaCyc_GI2C_1345_MONOMER, Swoo_0714, MetaCyc_GI2C_731_MONOMER, Swoo_0724, MetaCyc_GI2C_741_MONOMER, Swoo_2058, MetaCyc_GI2C_2104_MONOMER, Swoo_0331, MetaCyc_GI2C_343_MONOMER, MetaCyc_GI2C_1151_MONOMER, Swoo_4558, MetaCyc_GI2C_4708_MONOMER, Swoo_0330, MetaCyc_GI2C_342_MONOMER, Swoo_0329, MetaCyc_GI2C_341_MONOMER, Swoo_0655, MetaCyc_GI2C_672_MONOMER, Swoo_0328, MetaCyc_GI2C_340_MONOMER, Swoo_1331, MetaCyc_GI2C_1354_MONOMER, Swoo_2262, Swoo_4617, Swoo_2821, MetaCyc_GI2C_2919_MONOMER, Swoo_1739, Swoo_1741, Swoo_3335, Swoo_3336, Swoo_3337, Swoo_2536, Swoo_4027, Swoo_4028, Swoo_4038, MetaCyc_GI2C_235_MONOMER, MetaCyc_GI2C_4172_MONOMER, Swoo_2057, MetaCyc_GI2C_2103_MONOMER, Swoo_2059, MetaCyc_GI2C_545_MONOMER, MetaCyc_GI2C_2105_MONOMER, Swoo_2009, Swoo_0656, Swoo_1802, MetaCyc_GI2C_1848_MONOMER, Swoo_0657, MetaCyc_GI2C_232_MONOMER, MetaCyc_GI2C_674_MONOMER, MetaCyc_GI2C_830_MONOMER, MetaCyc_GI2C_1132_MONOMER, MetaCyc_GI2C_2148_MONOMER, MetaCyc_GI2C_2307_MONOMER, MetaCyc_GI2C_2922_MONOMER, MetaCyc_GI2C_4198_MONOMER, Swoo_2277, MetaCyc_GI2C_708_MONOMER, MetaCyc_GI2C_2330_MONOMER, MetaCyc_GI2C_3897_MONOMER, Swoo_3599, MetaCyc_GI2C_3716_MONOMER, Swoo_3598, MetaCyc_GI2C_3715_MONOMER, Swoo_1135, MetaCyc_GI2C_1152_MONOMER, Swoo_1115, Swoo_0813, Swoo_2254, Swoo_3441, Swoo_3726, MetaCyc_GI2C_3858_MONOMER, Swoo_1853, MetaCyc_GI2C_944_MONOMER, MetaCyc_GI2C_1147_MONOMER, MetaCyc_GI2C_1146_MONOMER, MetaCyc_GI2C_10_MONOMER, MetaCyc_GI2C_1783_MONOMER, MetaCyc_GI2C_2921_MONOMER, MetaCyc_GI2C_2920_MONOMER